One subsystem of Model Exported from COBRA Toolbox (emilpaulitz/PCM), a genome-scale metabolic model of an organism or community that the file does not name: 6 reactions and 3 genes.

1. L-tyrosine:2-oxoglutarate aminotransferase
   alpha-Ketoglutarate, 2-Oxoglutarate + H+, proton + L-Tyrosine -> Glutamate + 3-(4-Hydroxyphenyl)pyruvate  (chloroplast)
   Genes: ATAre_1_1G63270

2. L-tyrosine:2-oxoglutarate aminotransferase (reversible)
   Glutamate + 3-(4-Hydroxyphenyl)pyruvate -> alpha-Ketoglutarate, 2-Oxoglutarate + H+, proton + L-Tyrosine  (chloroplast)
   Genes: ATAre_1_1G63270

3. L-tyrosine:2-oxoglutarate aminotransferase
   alpha-Ketoglutarate, 2-Oxoglutarate + H+, proton + L-Tyrosine -> Glutamate + 3-(4-Hydroxyphenyl)pyruvate  (chloroplast)
   Genes: ATAre_1_2G21560

4. L-tyrosine:2-oxoglutarate aminotransferase (reversible)
   Glutamate + 3-(4-Hydroxyphenyl)pyruvate -> alpha-Ketoglutarate, 2-Oxoglutarate + H+, proton + L-Tyrosine  (chloroplast)
   Genes: ATAre_1_2G21560

5. L-tyrosine:2-oxoglutarate aminotransferase
   alpha-Ketoglutarate, 2-Oxoglutarate + H+, proton + L-Tyrosine -> Glutamate + 3-(4-Hydroxyphenyl)pyruvate  (chloroplast)
   Genes: ATAre_1_4G38550

6. L-tyrosine:2-oxoglutarate aminotransferase (reversible)
   Glutamate + 3-(4-Hydroxyphenyl)pyruvate -> alpha-Ketoglutarate, 2-Oxoglutarate + H+, proton + L-Tyrosine  (chloroplast)
   Genes: ATAre_1_4G38550

Subsystem: MetaCyc:3-(4-hydroxyphenyl)pyruvate biosynthesis